A KEGG organism pathway
Organism: Salmonella enterica subsp. enterica serovar Agona SL483 (Prokaryotes > Bacteria > Enterobacteria > Salmonella)
The steps and any description are KEGG's general ones. This genome's genes are matched to them by orthology.

Reaction sequence 1:
(1) D-Glyceraldehyde 3-phosphate + Pyruvate <=> 1-Deoxy-D-xylulose 5-phosphate. Pyruvate + D-Glyceraldehyde 3-phosphate <=> 1-Deoxy-D-xylulose 5-phosphate + CO2 (R05636, EC 2.2.1.7). Catalysed by 1-deoxy-D-xylulose-5-phosphate synthase: dxs (SeAg_B0461).
(2) 1-Deoxy-D-xylulose 5-phosphate => 2-C-Methyl-D-erythritol 4-phosphate. 2-C-Methyl-D-erythritol 4-phosphate + NADP+ <=> 1-Deoxy-D-xylulose 5-phosphate + NADPH + H+ (R05688, EC 1.1.1.267). Catalysed by 1-deoxy-D-xylulose-5-phosphate reductoisomerase: dxr (SeAg_B0260).
(3) 2-C-Methyl-D-erythritol 4-phosphate => 4-(Cytidine 5'-diphospho)-2-C-methyl-D-erythritol. 2-C-Methyl-D-erythritol 4-phosphate + CTP <=> 4-(Cytidine 5'-diphospho)-2-C-methyl-D-erythritol + Diphosphate (R05633, EC 2.7.7.60). Catalysed by 2-C-methyl-D-erythritol 4-phosphate cytidylyltransferase: ispD (SeAg_B3055).
(4) 4-(Cytidine 5'-diphospho)-2-C-methyl-D-erythritol => 2-Phospho-4-(cytidine 5'-diphospho)-2-C-methyl-D-erythritol. 4-(Cytidine 5'-diphospho)-2-C-methyl-D-erythritol + ATP <=> 2-Phospho-4-(cytidine 5'-diphospho)-2-C-methyl-D-erythritol + ADP (R05634, EC 2.7.1.148). Catalysed by 4-diphosphocytidyl-2-C-methyl-D-erythritol kinase: ispE (SeAg_B1359).
(5) 2-Phospho-4-(cytidine 5'-diphospho)-2-C-methyl-D-erythritol => 2-C-Methyl-D-erythritol 2,4-cyclodiphosphate. 2-Phospho-4-(cytidine 5'-diphospho)-2-C-methyl-D-erythritol <=> 2-C-Methyl-D-erythritol 2,4-cyclodiphosphate + CMP (R05637, EC 4.6.1.12). Catalysed by 2-C-methyl-D-erythritol 2,4-cyclodiphosphate synthase: ispF (SeAg_B3054).
(6) 2-C-Methyl-D-erythritol 2,4-cyclodiphosphate => 1-Hydroxy-2-methyl-2-butenyl 4-diphosphate. 2-C-Methyl-D-erythritol 2,4-cyclodiphosphate + 2 Reduced ferredoxin <=> 1-Hydroxy-2-methyl-2-butenyl 4-diphosphate + H2O + 2 Oxidized ferredoxin (R08689, EC 1.17.7.1). Catalysed by (E)-4-hydroxy-3-methylbut-2-enyl-diphosphate synthase: ispG (SeAg_B2675). Alternatively: 1-Hydroxy-2-methyl-2-butenyl 4-diphosphate + H2O + Oxidized flavodoxin <=> 2-C-Methyl-D-erythritol 2,4-cyclodiphosphate + Reduced flavodoxin (R10859, EC 1.17.7.3). Catalysed by (E)-4-hydroxy-3-methylbut-2-enyl-diphosphate synthase: ispG.
(7) 1-Hydroxy-2-methyl-2-butenyl 4-diphosphate => Isopentenyl diphosphate. 1-Hydroxy-2-methyl-2-butenyl 4-diphosphate + 2 Reduced ferredoxin + 2 H+ <=> Isopentenyl diphosphate + 2 Oxidized ferredoxin + H2O (R05884, EC 1.17.7.4). Catalysed by 4-hydroxy-3-methylbut-2-en-1-yl diphosphate reductase: ispH (SeAg_B0055).
(8) Isopentenyl diphosphate <=> Dimethylallyl diphosphate (R01123, EC 5.3.3.2). Catalysed by isopentenyl-diphosphate Delta-isomerase: idi (SeAg_B3195).

Reaction sequence 2 (genes listed for only part of it):
(1) Dimethylallyl diphosphate + Isopentenyl diphosphate => Geranyl diphosphate. Dimethylallyl diphosphate + Isopentenyl diphosphate <=> Diphosphate + Geranyl diphosphate (R01658, EC 2.5.1.1). Catalysed by farnesyl diphosphate synthase: ispA (SeAg_B0462).
(2) Geranyl diphosphate + Isopentenyl diphosphate => trans,trans-Farnesyl diphosphate. Geranyl diphosphate + Isopentenyl diphosphate <=> Diphosphate + trans,trans-Farnesyl diphosphate (R02003, EC 2.5.1.10). Catalysed by farnesyl diphosphate synthase: ispA.
(3) trans,trans-Farnesyl diphosphate + Isopentenyl diphosphate => Geranylgeranyl diphosphate. Reaction R02061. No gene is listed for this step.

Further reactions:
- Acetyl-CoA <=> Acetoacetyl-CoA. 2 Acetyl-CoA <=> CoA + Acetoacetyl-CoA (R00238, EC 2.3.1.9). Catalysed by acetyl-CoA C-acetyltransferase: SeAg_B3171.
- trans-Anhydromevalonate 5-phosphate => Isopentenyl phosphate. trans-Anhydromevalonate 5-phosphate <=> Isopentenyl phosphate + CO2 (R12895, EC 4.1.1.126). Catalysed by flavin prenyltransferase: SeAg_B2498.
- 1-Hydroxy-2-methyl-2-butenyl 4-diphosphate => Dimethylallyl diphosphate. Dimethylallyl diphosphate + 2 Oxidized ferredoxin + H2O <=> 1-Hydroxy-2-methyl-2-butenyl 4-diphosphate + 2 Reduced ferredoxin + 2 H+ (R08210, EC 1.17.7.4). Catalysed by 4-hydroxy-3-methylbut-2-en-1-yl diphosphate reductase: ispH.
- trans,trans-Farnesyl diphosphate => di-trans,poly-cis-Undecaprenyl diphosphate. trans,trans-Farnesyl diphosphate + 8 Isopentenyl diphosphate <=> di-trans,poly-cis-Undecaprenyl diphosphate + 8 Diphosphate (R06447, EC 2.5.1.31). Catalysed by undecaprenyl diphosphate synthase: uppS (SeAg_B0261).
- trans,trans-Farnesyl diphosphate => all-trans-Octaprenyl diphosphate. trans,trans-Farnesyl diphosphate + 5 Isopentenyl diphosphate <=> all-trans-Octaprenyl diphosphate + 5 Diphosphate (R09248, EC 2.5.1.90). Catalysed by octaprenyl-diphosphate synthase: ispB (SeAg_B3495).

Other genes on the map:
- kpdB (SeAg_B3042): 4-hydroxybenzoate decarboxylase, subunit

Compounds on the reference map, across all species:
Pyruvate; Acetyl-CoA; D-Glyceraldehyde 3-phosphate; Isopentenyl diphosphate; Dimethylallyl diphosphate; Acetoacetyl-CoA; Geranyl diphosphate; Geranylgeranyl diphosphate; (S)-3-Hydroxy-3-methylglutaryl-CoA; (R)-Mevalonate; trans,trans-Farnesyl diphosphate; Dolichyl diphosphate; (R)-5-Phosphomevalonate; (2E,6E)-Farnesol; (R)-5-Diphosphomevalonate; all-trans-Hexaprenyl diphosphate; cis-1,4-Polyisoprene; 2-trans,6-trans-Farnesal; all-trans-Nonaprenyl diphosphate; all-trans-Octaprenyl diphosphate; all-trans-Heptaprenyl diphosphate; Protein C-terminal S-farnesyl-L-cysteine; di-trans,poly-cis-Undecaprenyl diphosphate; Protein C-terminal S-farnesyl-L-cysteine methyl ester; Phytyl diphosphate; ditrans,polycis-Polyprenyl diphosphate; 2-C-Methyl-D-erythritol 4-phosphate; 4-(Cytidine 5'-diphospho)-2-C-methyl-D-erythritol; 2-Phospho-4-(cytidine 5'-diphospho)-2-C-methyl-D-erythritol; 1-Deoxy-D-xylulose 5-phosphate; 2-C-Methyl-D-erythritol 2,4-cyclodiphosphate; 1-Hydroxy-2-methyl-2-butenyl 4-diphosphate; Isoprene; 2-cis,6-trans-Farnesyl diphosphate; all-trans-Decaprenyl diphosphate; trans,octacis-Decaprenyl diphosphate; Farnesylcysteine; 2-cis,6-cis-Farnesyl diphosphate; tritrans,heptacis-Undecaprenyl diphosphate; trans,polycis-Polyprenyl diphosphate; S-Farnesyl protein; trans,trans-Farnesyl phosphate

Name of this pathway: Terpenoid backbone biosynthesis - Salmonella enterica subsp. enterica serovar Agona SL483
KEGG pathway sea00900
Class: Metabolism > Metabolism of terpenoids and polyketides

Terpenoids, also known as isoprenoids, are a large class of natural products consisting of isoprene (C5) units. There are two biosynthetic pathways, the mevalonate pathway and the non-mevalonate pathway or the MEP/DOXP pathway, for the terpenoid building blocks: isopentenyl diphosphate (IPP) and dimethylallyl diphosphate (DMAPP). The action of prenyltransferases then generates higher-order building blocks: geranyl diphosphate (GPP), farsenyl diphosphate (FPP), and geranylgeranyl diphosphate (GGPP), which are the precursors of monoterpenoids (C10), sesquiterpenoids (C15), and diterpenoids (C20), respectively. Condensation of these building blocks gives rise to the precursors of sterols (C30) and carotenoids (C40). The MEP/DOXP pathway is absent in higher animals and fungi, but in green plants the MEP/DOXP and mevalonate pathways co-exist in separate cellular compartments. The MEP/DOXP pathway, operating in the plastids, is responsible for the formation of essential oil monoterpenes and linalyl acetate, some sesquiterpenes, diterpenes, and carotenoids and phytol. The mevalonate pathway, operating in the cytosol, gives rise to triterpenes, sterols, and most sesquiterpenes.

Modules complete in this genome:
- C10-C20 isoprenoid biosynthesis, bacteria (M00364)
- C5 isoprenoid biosynthesis, non-mevalonate pathway (M00096)
